Naphthalene degradation - Serratia plymuthica 4Rx13
KEGG pathway srl00626
Organism: Serratia plymuthica 4Rx13 (Prokaryotes > Bacteria > Enterobacteria > Serratia)
The steps and any description are KEGG's general ones. This genome's genes are matched to them by orthology.
Class: Metabolism > Xenobiotics biodegradation and metabolism

Reactions:
  1-Hydroxymethylnaphthalene => 1-Naphthaldehyde. 1-Hydroxymethylnaphthalene + NAD+ <=> 1-Naphthaldehyde + NADH + H+ (R06917, EC 1.1.1.1). Catalysed by S-(hydroxymethyl)glutathione dehydrogenase / alcohol dehydrogenase: frmA (SOD_c14260); acetaldehyde dehydrogenase / alcohol dehydrogenase: adhE (SOD_c25450); alcohol dehydrogenase, propanol-preferring: adhA (SOD_c22400).
  (2-Naphthyl)methanol => 2-Naphthaldehyde. (2-Naphthyl)methanol + NAD+ <=> 2-Naphthaldehyde + NADH + H+ (R06927, EC 1.1.1.1). Catalysed by S-(hydroxymethyl)glutathione dehydrogenase / alcohol dehydrogenase: frmA; acetaldehyde dehydrogenase / alcohol dehydrogenase: adhE; alcohol dehydrogenase, propanol-preferring: adhA.
